One subsystem of SRR9220472.asm1 (Gibbons-Lab/2021_microbiome_course_data), a genome-scale metabolic model of an organism or community that the file does not name: 43 reactions and 24 genes.
The model file names no subsystems; reactions are grouped by the subsystem or pathway that their identifiers have in BiGG, VMH, KEGG or MetaCyc, so a group may be only a fragment of its pathway.

reaction | equation | compartment | EC | gene rule | PMID
2-Acetolactate methylmutase | (S)-2-Acetolactate → 2-Oxo-3-hydroxyisovalerate | cytosol | - | k141_20_74 | -
(R)-2,3-Dihydroxy-3-methylbutanoate:NADP+ oxidoreductase | (R)-2,3-Dihydroxy-3-methylbutanoate + NADP+ ⇌ 2-Oxo-3-hydroxyisovalerate + H+ + NADPH | cytosol | - | k141_20_74 | -
2 methylbutanal dehydrogenase acid forming | 2 methylbutyraldehyde + H2O + NAD+ ⇌ 2 methyl butanoic acid + 2 H+ + NADH | cytosol | - | - | -
O3-Acetyl-L-serine acetate-lyase (adding hydrogen sulfide) | O-Acetyl-L-serine + Reduced thioredoxin + Thiosulfate → Acetate + L-Cysteine + Sulfite + Oxidized thioredoxin + H+ | cytosol | - | k141_7_16 | -
Aspartate transaminase | 2-Oxoglutarate + L-Cysteine → L-Glutamate + Mercaptopyruvate | cytosol | - | k141_20_264 | -
Acetyldiaminopimelate transaminase | 2-Oxoglutarate + N6 Acetyl LL 2 6 diaminoheptanedioate + H+ ⇌ N Acetyl L 2 amino 6 oxopimelate + L-Glutamate | cytosol | - | - | -
Aminopeptidase | Ala L glu L + H2O ⇌ L-Alanine + L-Glutamate | cytosol | - | k141_15_116 | -
L-alanine dehydrogenase | L-Alanine + H2O + NAD+ → H+ + NADH + Ammonium + Pyruvate | cytosol | 1.4.1.1 | k141_7_291 | -
Aminopeptidase | Ala L asp L + H2O ⇌ L-Alanine + L-Aspartate | cytosol | - | k141_15_116 | -
Aminopeptidase | H2O + H+ + Met L ala L C8H16N2O3S ⇌ L-Alanine + L-Methionine | cytosol | - | k141_15_116 | -
Aminopeptidase | Gly asp L + H2O ⇌ L-Aspartate + Glycine | cytosol | - | k141_15_116 | -
Argininosuccinate synthase, reversible | L-Aspartate + ATP + L-Citrulline → AMP + N(omega)-(L-Arginino)succinate + Diphosphate + H+ | cytosol | - | k141_7_511 | -
Aminopeptidase | Gly asn L + H2O ⇌ L-Asparagine + Glycine | cytosol | - | k141_15_116 | -
Aminopeptidase | Gly glu L + H2O ⇌ L-Glutamate + Glycine | cytosol | - | k141_15_116 | -
Ornithine transacetylase | N2-Acetyl-L-ornithine + L-Glutamate ⇌ N-Acetyl-L-glutamate + Ornithine | cytosol | 2.3.1.35 | k141_7_516 | -
Ornithine carbamoyltransferase | Carbamoyl phosphate + Ornithine ⇌ L-Citrulline + H+ + Phosphate | cytosol | - | k141_7_513 | -
Aminopeptidase | Gly pro L C7H12N2O3 + H2O → Glycine + H+ + L-Proline | cytosol | - | k141_15_116 | -
Aminopeptidase | H2O + Proline-histidine-glutamine tripeptide → L-Glutamate + L-Histidine + L-Proline | cytosol | - | k141_15_116 | -
Aminopeptidase | H2O + Serine-glutamine-glycine tripeptide → L-Glutamate + Glycine + L-Serine | cytosol | - | k141_15_116 | -
Aspartate-semialdehyde dehydrogenase | 4-Phospho-L-aspartate + NADPH + H+ ⇌ L-Aspartate 4-semialdehyde + NADP+ + Phosphate | cytosol | - | - | -
Carbamoyl-phosphate synthase (glutamine-hydrolysing) | 2 ATP + L-Glutamine + H2O + Bicarbonate → 2 ADP + Carbamoyl phosphate + L-Glutamate + 2 H+ + Phosphate | cytosol | - | k141_7_79 and k141_7_80 | -
Chorismate synthase | 5-O-(1-Carboxyvinyl)-3-phosphoshikimate → Chorismate + Phosphate | cytosol | - | k141_7_270 | -
Cystathionine gamma-lyase | O-Acetyl-L-serine + L-Homocysteine → Acetate + L-Cystathionine + H+ | cytosol | - | k141_7_17 | -
3-dehydroquinate synthase | 2-Dehydro-3-deoxy-D-arabino-heptonate 7-phosphate → 3-Dehydroquinate + Phosphate | cytosol | - | k141_7_271 | -
Homoserine kinase | ATP + L-Homoserine → ADP + O-Phospho-L-homoserine + H+ | cytosol | - | k141_18_92 | -
3-isopropylmalate dehydrogenase | 3-Carboxy-2-hydroxy-4-methylpentanoate + NAD+ → (2S)-2-isopropyl-3-oxosuccinate + H+ + NADH | cytosol | - | k141_17_53 | -
(2S)-2-isopropyl-3-oxosuccinate decarboxylation (spontaneous) | (2S)-2-isopropyl-3-oxosuccinate + H+ → 4-Methyl-2-oxopentanoate + CO2 | cytosol | - | - | -
LL-diaminopimelate aminotransferase | LL-2,6-Diaminoheptanedioate + 2-Oxoglutarate → L-Glutamate + H2O + H+ + 2,3,4,5-Tetrahydrodipicolinate | cytosol | 2.6.1.83 | k141_7_39 | -
L-Histidinol NAD oxidoreductase | L-Histidinol + NAD+ → H+ + L-Histidinal + NADH | cytosol | - | k141_15_161 | -
L-Histidinal NAD oxidoreductase | H2O + L-Histidinal + NAD+ → 2 H+ + L-Histidine + NADH | cytosol | - | k141_15_161 | -
5-methyltetrahydropteroyltriglutamate methyltransferase | S-Adenosyl-L-homocysteine + H+ + 5 Methyltetrahydropteroyltri L glutamate C25H36N8O12 ⇌ S-Adenosyl-L-methionine + Tetrahydropteroyltri L glutamate C24H34N8O12 | cytosol | - | k141_7_328 | -
Pyridoxal-5-phosphate synthase | Glyceraldehyde 3-phosphate + L-Glutamine + Alpha-D-Ribose 5-phosphate → L-Glutamate + 3 H2O + H+ + Phosphate + Pyridoxal 5'-phosphate | cytosol | - | k141_18_100 and k141_18_101 | -
Pyridoxal-5-phosphate synthase | Glyceraldehyde 3-phosphate + L-Glutamine + D-Ribulose 5-phosphate → L-Glutamate + 3 H2O + H+ + Phosphate + Pyridoxal 5'-phosphate | cytosol | - | k141_18_100 and k141_18_101 | -
Phosphoribosyl-ATP pyrophosphatase | H2O + 1-(5-Phosphoribosyl)-ATP → Diphosphate + 1-(5-Phosphoribosyl)-AMP + H+ | cytosol | - | k141_7_462 | -
2 oxobutanoyl coa phosphotransacetylation | 2-Methylbutanoyl-CoA + Phosphate → 2 methylbutanoyl p + CoA | cytosol | - | k141_7_252 | -
2 methylbutanoyl p acyl kinase | 2 methylbutanoyl p + ADP → 2 methyl butanoic acid + ATP | cytosol | - | k141_7_253 | -
Isovaleryl coa phosphotransacetylation | Isovaleryl-CoA + Phosphate → CoA + Isovaleryl phosphate | cytosol | - | k141_7_252 | -
Isovaleryl p acyl kinase | ADP + Isovaleryl phosphate → 3 methylbutanoic acid + ATP | cytosol | - | k141_7_253 | -
Isobutyryl phosphotransacetylase | Isobutyryl-CoA + Phosphate → CoA + Isobutyryl phosphate | cytosol | - | k141_7_252 | -
Isobutyryl p acyl kinase | ADP + Isobutyryl phosphate → 2 methylpropanoic acid + ATP | cytosol | - | k141_7_253 | -
2 methylpropanoic acid transport H symport | 2 methylpropanoic acid [cytosol] + H+ [cytosol] ⇌ 2 methylpropanoic acid [extracellular space] + H+ [extracellular space] | several | - | - | -
Phospho-threonine phosphatase | H2O + L-Threonine O-3-phosphate ⇌ Phosphate + L-Threonine | cytosol | - | k141_20_41 | -
Phenylpyruvate oxidation chemical | O2 + Phenylpyruvate → Benzaldehyde + H+ + Oxalate | cytosol | - | - | -

Genes: k141_20_74, k141_7_253, k141_7_16, k141_7_291, k141_15_116, k141_7_511, k141_20_264, k141_7_79, k141_7_80, k141_7_270, k141_7_17, k141_7_271, k141_18_92, k141_17_53, k141_7_39, k141_15_161, k141_7_328, k141_7_513, k141_7_516, k141_18_100, k141_18_101, k141_7_462, k141_7_252, k141_20_41

Subsystem: Amino Acid Metabolism